1305849.3 (emmamglass/PATHGENN): Pentose and glucuronate interconversions
Organism: Enterococcus faecium Aus0085
20 reactions and 26 genes.
The model file names no subsystems; reactions are grouped by the subsystem or pathway that their identifiers have in BiGG, VMH, KEGG or MetaCyc, so a group may be only a fragment of its pathway.
The model names genes by KEGG entries, such as efc:EFAU004_01269. These are probably homologs, not this organism's own genes.

- 3-keto-L-gulonate-6-phosphate + H+ => CO2 + L-Xylulose 5-phosphate in the cytosol. 3-dehydro-L-gulonate-6-phosphate carboxy-lyase (EC 4.1.1.85), encoded by efc:EFAU004_01269.
- L-ribulose-5-phosphate <=> L-Xylulose 5-phosphate in the cytosol. Ribulose Phosphate 3 Epimerase (EC 5.-.-.-, 5.1.3.1, 5.1.3.22), encoded by ssil:SOLI23_06880 or efau:EFAU085_02632 or efc:EFAU004_01268.
- D-Mannonate => 2-keto-3-deoxygluconate + H2O in the cytosol. D-mannonate hydro-lyase (EC 4.2.1.8), encoded by efau:EFAU085_01471 or efau:EFAU085_01578 or efc:EFAU004_01494.
- NAD + 2-keto-3-deoxygluconate <=> 2,5-Diketo-3-deoxy-D-gluconate + NADH + H+ in the cytosol. 2-Dehydro-3-deoxy-D-gluconate:NAD+ 5-oxidoreductase (EC 1.1.1.125, 1.1.1.127), encoded by txy:Thexy_2035.
- 5-Dehydro-4-deoxy-D-glucuronate <=> 2,5-Diketo-3-deoxy-D-gluconate in the cytosol. 5-Dehydro-4-deoxy-D-glucuronate ketol-isomerase (EC 5.3.1.17), encoded by efc:EFAU004_00255.
- D-Altronate => H2O + 2-keto-3-deoxygluconate in the cytosol. D-Altronate Hydro-Lyase (2-Dehydro-3-Deoxy-D-Gluconate-Forming) (EC 4.2.1.7), encoded by efc:EFAU004_02547.
- UTP + Glucose-1-phosphate <=> PPi + UDP-glucose in the cytosol. GALU (EC 2.7.7.9), encoded by efau:EFAU085_02044 or efc:EFAU004_02252.
- galacturonate <=> D-Tagaturonate in the cytosol. D-Galacturonate aldose-ketose-isomerase (EC 5.3.1.12), encoded by efau:EFAU085_01577 or efau:EFAU085_02629.
- NAD + D-Altronate <=> NADH + H+ + D-Tagaturonate in the cytosol. D-Altronate:NAD+ 3-oxidoreductase (EC 1.1.1.58), encoded by efc:EFAU004_02546.
- alpha-D-Ribulose + ATP <=> ADP + H+ + D-Ribulose5-phosphate in the cytosol. ATP:D-ribulose 5-phosphotransferase (EC 2.7.1.16), encoded by lpl:lp_3556.
- D-Lyxulose <=> alpha-D-Lyxose in the cytosol. D-Lyxose aldose-ketose-isomerase (EC 5.3.1.15), encoded by eth:CK496_02130.
- beta-D-Xylose + NADP <=> D-Xylonolactone + NADPH + H+ in the cytosol. D-xylose:NADP+ 1-oxidoreductase (EC 1.1.1.179), encoded by pkb:B4V02_20495.
- D-Mannonate + NAD <=> NADH + H+ + D-Fructuronate in the cytosol. D-Mannonate:NAD+ 5-oxidoreductase (EC 1.1.1.57), encoded by efau:EFAU085_01472 or efau:EFAU085_01579.
- beta-D-Glucuronic acid <=> D-Fructuronate in the cytosol. D-glucuronate aldose-ketose-isomerase (EC 5.3.1.12), encoded by efau:EFAU085_01577 or efau:EFAU085_02629.
- Glucuronide + H2O <=> Alcohol + beta-D-Glucuronic acid in the cytosol. beta-D-glucuronoside glucuronosohydrolase (EC 3.2.1.31), encoded by cpe:CPE0147.
- alpha-L-Arabinose <=> L-Ribulose in the cytosol. L-Arabinose aldose-ketose-isomerase (EC 5.3.1.4), encoded by efc:EFAU004_02339.
- L-Ribulose + ATP <=> L-ribulose-5-phosphate + ADP + H+ in the cytosol. ATP:L-ribulose 5-phosphotransferase (EC 2.7.1.16), encoded by lpl:lp_3556.
- L-ribulose-5-phosphate <=> D-Xylulose5-phosphate in the cytosol. L-ribulose-5-phosphate 4-epimerase (EC 5.1.3.4), encoded by efc:EFAU004_02340 or efc:EFAU004_01267.
- L-Lyxulose + ATP <=> ADP + H+ + L-Xylulose 1-phosphate in the cytosol. Atp:L-Xylulose 1-Phosphotransferase (EC 2.7.1.5), encoded by efc:EFAU004_00247.
- L-Xylulose 1-phosphate <=> Glycerone-phosphate + Glycolaldehyde in the cytosol. L-Xylulose 1-Phosphate Glycolaldehyde-Lyase (Glycerone-Phosphate-Forming) (EC 4.1.2.19), encoded by efc:EFAU004_00249.

Genes: efc:EFAU004_01269, efau:EFAU085_01471, efau:EFAU085_01578, efc:EFAU004_01494, efc:EFAU004_00255, txy:Thexy_2035, efc:EFAU004_02547, ssil:SOLI23_06880, efau:EFAU085_02632, efc:EFAU004_01268, efau:EFAU085_02044, efc:EFAU004_02252, efc:EFAU004_00249, efc:EFAU004_02340, efc:EFAU004_01267, efau:EFAU085_01577, efau:EFAU085_02629, efc:EFAU004_02546, lpl:lp_3556, eth:CK496_02130, pkb:B4V02_20495, efau:EFAU085_01472, efau:EFAU085_01579, cpe:CPE0147, efc:EFAU004_02339, efc:EFAU004_00247